Reactions with no subsystem in an organism or community that the file does not name (part 2 of 2)
Subsystem of zeta_proteobacterium_SCGC_AB-133-C04_SEED_model (sandialabs/RetSynth), a genome-scale metabolic model of an organism or community that the file does not name. It holds 274 reactions and 117 genes.

138. 5-methyl-trans-hex-2-enoyl-ACP:NAD+ oxidoreductase (A-specific) (rxn05439_c0), EC 1.3.1.0
   H+ + NADH + 5-methyl-trans-hex-2-enoyl-ACP -> 5-methyl-hexanoyl-ACP + NAD  (cytosol_0)
   Genes: unknown gene

139. Phospholipase A1 (phosphatidate, n-C14:0) (periplasm) (rxn09124_c0), EC 3.1.1.32
   1,2-ditetradecanoyl-sn-glycerol 3-phosphate + H2O <-> H+ + 2-tetradecanoyl-sn-glycerol 3-phosphate + Myristic acid  (cytosol_0)
   Genes: kb|g.29776.CDS.798

140. Phospholipase A2 (phosphatidylethanolamine, n-C14:0) (periplasm) (rxn09152_c0), EC 3.1.1.4
   H2O + phosphatidylethanolamine ditetradecanoyl <-> H+ + Myristic acid + 1-Acyl-sn-glycero-3-phosphoethanolamine tetradecanoyl  (cytosol_0)
   Genes: kb|g.29776.CDS.798

141. Phospholipase A1 (phosphatidylethanolamine, n-C14:0) (periplasm) (rxn09131_c0), EC 3.1.1.32
   H2O + phosphatidylethanolamine ditetradecanoyl <-> H+ + 2-Acyl-sn-glycero-3-phosphoethanolamine tetradecanoyl + Myristic acid  (cytosol_0)
   Genes: kb|g.29776.CDS.798

142. Phospholipase A1 (phosphatidylglycerol, n-C14:0) (periplasm) (rxn09138_c0), EC 3.1.1.32
   H2O + Phosphatidylglycerol ditetradecanoyl <-> H+ + Myristic acid + 2-Acyl-sn-glycero-3-phosphoglycerol tetradecanoyl  (cytosol_0)
   Genes: kb|g.29776.CDS.798

143. Phospholipase A2 (phosphatidylglycerol, n-C14:0) (periplasm) (rxn09159_c0), EC 3.1.1.4
   H2O + Phosphatidylglycerol ditetradecanoyl <-> H+ + Myristic acid + 1-Acyl-sn-glycero-3-phosphoglycerol tetradecanoyl  (cytosol_0)
   Genes: kb|g.29776.CDS.798

144. Phospholipase A2 (phosphatidate, n-C14:0) (periplasm) (rxn09145_c0), EC 3.1.1.4
   1,2-ditetradecanoyl-sn-glycerol 3-phosphate + H2O <-> 1-tetradecanoyl-sn-glycerol 3-phosphate + H+ + Myristic acid  (cytosol_0)
   Genes: kb|g.29776.CDS.798

145. myristoyl-1-acylglycerol-3-phosphate O-acyltransferase (rxn10212_c0), EC 2.3.1.51
   1-tetradecanoyl-sn-glycerol 3-phosphate + Myristoyl-CoA -> 1,2-ditetradecanoyl-sn-glycerol 3-phosphate + CoA  (cytosol_0)
   Genes: kb|g.29776.CDS.654

146. Phospholipase A1 (phosphatidate, n-C14:1) (periplasm) (rxn09125_c0), EC 3.1.1.32
   H2O + 1,2-ditetradec-7-enoyl-sn-glycerol 3-phosphate -> H+ + 2-tetradec-7-enoyl-sn-glycerol 3-phosphate + tetradecenoate  (cytosol_0)
   Genes: kb|g.29776.CDS.798

147. Phospholipase A2 (phosphatidate, n-C14:1) (periplasm) (rxn09146_c0), EC 3.1.1.4
   H2O + 1,2-ditetradec-7-enoyl-sn-glycerol 3-phosphate <-> H+ + 1-tetradec-7-enoyl-sn-glycerol 3-phosphate + tetradecenoate  (cytosol_0)
   Genes: kb|g.29776.CDS.798

148. D-Glucose-6-phosphate ketol-isomerase (rxn00558_c0), EC 5.3.1.9
   D-glucose-6-phosphate <-> D-fructose-6-phosphate  (cytosol_0)
   Genes: kb|g.29776.CDS.842

149. Phosphatidylserine syntase (n-C16:0) (rxn09208_c0), EC 2.7.8.8
   L-Serine + CDP-1,2-dihexadecanoylglycerol -> H+ + phosphatidylserine dihexadecanoyl + CMP  (cytosol_0)
   Genes: kb|g.29776.CDS.747

150. myristoyl-lipoteichoic acid synthesis (n=24), linked, N-acetylglucosamine substituted (rxn10308_c0), EC 2.7.8.-
   Myristoyllipoteichoic acid (n=24), linked, unsubstituted + 24 UDP-N-acetylglucosamine <-> 24 UDP + Myristoyllipoteichoic acid (n=24), linked, N-acetyl-D-glucosamine  (cytosol_0)
   Genes: kb|g.29776.CDS.689 or kb|g.29776.CDS.576 or kb|g.29776.CDS.209 or kb|g.29776.CDS.428

151. FACOAL150(ISO) (rxn05249_c0), EC 6.2.1.3
   H+ + ATP + CoA + fa3 -> AMP + PPi + fa3coa  (cytosol_0)
   Genes: kb|g.29776.CDS.473 or kb|g.29776.CDS.373

152. isopentadecanoyl-1-acylglycerol-3-phosphate O-acyltransferase (rxn10217_c0), EC 2.3.1.51
   1-isopentadecanoyl-sn-glycerol 3-phosphate + fa3coa -> 1,2-diisopentadecanoyl-sn-glycerol 3-phosphate + CoA  (cytosol_0)
   Genes: kb|g.29776.CDS.654

153. Protein biosynthesis (rxn13782_c0)
   -> Protein biosynthesis  (cytosol_0)
   Genes: unknown gene and kb|g.29776.CDS.1000 and kb|g.29776.CDS.1233 and unknown gene and kb|g.29776.CDS.1121 and kb|g.29776.CDS.1219 and kb|g.29776.CDS.1114 and kb|g.29776.CDS.1065 and kb|g.29776.CDS.1304 and kb|g.29776.CDS.1324 and unknown gene and kb|g.29776.CDS.80 and unknown genes and kb|g.29776.CDS.871 and unknown gene and kb|g.29776.CDS.1371 and unknown genes and kb|g.29776.CDS.1192 and kb|g.29776.CDS.11 and unknown gene and kb|g.29776.CDS.1236 and unknown gene and kb|g.29776.CDS.1276 and unknown genes and kb|g.29776.CDS.1143 and kb|g.29776.CDS.1117 and kb|g.29776.CDS.911 and kb|g.29776.CDS.608 and unknown gene and kb|g.29776.CDS.663 and kb|g.29776.CDS.423 and unknown gene and kb|g.29776.CDS.250 and unknown gene and kb|g.29776.CDS.1078 and kb|g.29776.CDS.1278 and kb|g.29776.CDS.514 and unknown genes and kb|g.29776.CDS.1255 and kb|g.29776.CDS.1216 and unknown gene and kb|g.29776.CDS.1232 and unknown gene and kb|g.29776.CDS.1254 and kb|g.29776.CDS.1144 and kb|g.29776.CDS.1198 and unknown gene and kb|g.29776.CDS.1281 and unknown gene and kb|g.29776.CDS.1246 and kb|g.29776.CDS.1262 and kb|g.29776.CDS.872 and unknown genes and kb|g.29776.CDS.1056 and kb|g.29776.CDS.1123 and kb|g.29776.CDS.1320 and kb|g.29776.CDS.789 and unknown gene and kb|g.29776.CDS.1249 and unknown genes and kb|g.29776.CDS.279 and kb|g.29776.CDS.1181 and unknown genes and (kb|g.29776.CDS.351 or kb|g.29776.CDS.498) and kb|g.29776.CDS.1327 and unknown gene

154. anteisoheptadecanoyl-lipoteichoic acid synthesis (n=24), linked, N-acetylglucosamine substituted (rxn10311_c0), EC 2.7.8.-
   24 UDP-N-acetylglucosamine + Anteisoheptadecanoyllipoteichoic acid (n=24), linked, unsubstituted <-> 24 UDP + Anteisoheptadecanoyllipoteichoic acid (n=24), linked, N-acetyl-D-glucosamine  (cytosol_0)
   Genes: kb|g.29776.CDS.689 or kb|g.29776.CDS.576 or kb|g.29776.CDS.209 or kb|g.29776.CDS.428

155. DNA replication (rxn13783_c0)
   -> DNA replication  (cytosol_0)
   Genes: unknown gene and kb|g.29776.CDS.148 and unknown genes and kb|g.29776.CDS.314 and unknown genes and kb|g.29776.CDS.1218 and unknown genes and kb|g.29776.CDS.879 and unknown gene and kb|g.29776.CDS.1251 and unknown gene and kb|g.29776.CDS.291 and kb|g.29776.CDS.395 and unknown gene and (kb|g.29776.CDS.641 or kb|g.29776.CDS.233) and unknown gene

156. Phosphatidylglycerol synthase (n-C16:0) (rxn09111_c0), EC 2.7.8.5
   Glycerol-3-phosphate + CDP-1,2-dihexadecanoylglycerol <-> Phosphatidylglycerophosphate dihexadecanoyl + CMP  (cytosol_0)
   Genes: kb|g.29776.CDS.155

157. phosphatidylglycerol phosphate phosphatase (n-C16:0) (rxn09104_c0), EC 3.1.3.27
   H2O + Phosphatidylglycerophosphate dihexadecanoyl -> Phosphatidylglycerol dihexadecanoyl + H+ + Phosphate  (cytosol_0)
   Genes: kb|g.29776.CDS.350 or kb|g.29776.CDS.723

158. Phospholipase A2 (phosphatidylglycerol, n-C16:0) (periplasm) (rxn09161_c0), EC 3.1.1.4
   Phosphatidylglycerol dihexadecanoyl + H2O <-> 1-Acyl-sn-glycero-3-phosphoglycerol hexadecanoyl + H+ + Palmitate  (cytosol_0)
   Genes: kb|g.29776.CDS.798

159. Phospholipase A2 (phosphatidate, n-C16:0) (periplasm) (rxn09147_c0), EC 3.1.1.4
   H2O + 1,2-dihexadecanoyl-sn-glycerol 3-phosphate <-> H+ + 1-hexadecanoyl-sn-glycerol 3-phosphate + Palmitate  (cytosol_0)
   Genes: kb|g.29776.CDS.798

160. Phospholipase A1 (phosphatidylethanolamine, n-C16:0) (periplasm) (rxn09133_c0), EC 3.1.1.32
   phosphatidylethanolamine dihexadecanoyl + H2O <-> 2-Acyl-sn-glycero-3-phosphoethanolamine (n-C16:0) + H+ + Palmitate  (cytosol_0)
   Genes: kb|g.29776.CDS.798

161. Phospholipase A1 (phosphatidylglycerol, n-C16:0) (periplasm) (rxn09140_c0), EC 3.1.1.32
   Phosphatidylglycerol dihexadecanoyl + H2O <-> H+ + Palmitate + 2-Acyl-sn-glycero-3-phosphoglycerol hexadecanoyl  (cytosol_0)
   Genes: kb|g.29776.CDS.798

162. Phospholipase A2 (phosphatidylethanolamine, n-C16:0) (periplasm) (rxn09154_c0), EC 3.1.1.4
   phosphatidylethanolamine dihexadecanoyl + H2O <-> H+ + Palmitate + 1-Acyl-sn-glycero-3-phosphoethanolamine hexadecanoyl  (cytosol_0)
   Genes: kb|g.29776.CDS.798

163. Phospholipase A1 (phosphatidate, n-C16:0) (periplasm) (rxn09126_c0), EC 3.1.1.32
   H2O + 1,2-dihexadecanoyl-sn-glycerol 3-phosphate <-> 2-hexadecanoyl-sn-glycerol 3-phosphate + H+ + Palmitate  (cytosol_0)
   Genes: kb|g.29776.CDS.798

164. palmitoyl-1-acylglycerol-3-phosphate O-acyltransferase (rxn10211_c0), EC 2.3.1.51
   Palmitoyl-CoA + 1-hexadecanoyl-sn-glycerol 3-phosphate -> 1,2-dihexadecanoyl-sn-glycerol 3-phosphate + CoA  (cytosol_0)
   Genes: kb|g.29776.CDS.654

165. 1-hexadecanoyl-sn-glycerol 3-phosphate O-acyltransferase (n-C16:0) (rxn08086_c0), EC 2.3.1.51
   1-hexadecanoyl-sn-glycerol 3-phosphate + Palmitoyl-ACP -> ACP + 1,2-dihexadecanoyl-sn-glycerol 3-phosphate  (cytosol_0)
   Genes: kb|g.29776.CDS.654

166. succinate dehyrdogenase (rxn10126_c0)
   Ubiquinone-8 + FADH2 -> FAD + Ubiquinol-8  (cytosol_0)
   Genes: (kb|g.29776.CDS.273 and kb|g.29776.CDS.362) or kb|g.29776.CDS.380

167. anteisopentadecanoyl-CDPdiacylglycerol:sn-glycerol-3-phosphate 3-phosphatidyltransferase (rxn10263_c0), EC 2.7.8.5
   Glycerol-3-phosphate + CDP-1,2-dianteisopentadecanoylglycerol <-> Dianteisopentadecanoylphosphatidylglycerophosphate + CMP  (cytosol_0)
   Genes: kb|g.29776.CDS.155

168. anteisopentadecanoyl-Phosphatidylglycerophosphate phosphohydrolase (rxn10269_c0), EC 3.1.3.27
   H2O + Dianteisopentadecanoylphosphatidylglycerophosphate -> Dianteisopentadecanoylphosphatidylglycerol + H+ + Phosphate  (cytosol_0)
   Genes: kb|g.29776.CDS.350 or kb|g.29776.CDS.723

169. Phosphatidylserine syntase (n-C14:1) (rxn09207_c0), EC 2.7.8.8
   L-Serine + CDP-1,2-ditetradec-7-enoylglycerol -> H+ + phosphatidylserine ditetradec-7-enoyl + CMP  (cytosol_0)
   Genes: kb|g.29776.CDS.747

170. PPTT (rxn03892_c0), EC 2.5.1.33
   pendp + Isopentenyldiphosphate -> all-trans-Hexaprenyl diphosphate + PPi  (cytosol_0)
   Genes: kb|g.29776.CDS.1163

171. trans-hexaprenyltranstransferase (rxn03891_c0), EC 2.5.1.30
   all-trans-Hexaprenyl diphosphate + Isopentenyldiphosphate -> all-trans-Heptaprenyl diphosphate + PPi  (cytosol_0)
   Genes: unknown gene and kb|g.29776.CDS.1163

172. rxn12008 (rxn12008_c0), EC 2.5.1.-
   Isopentenyldiphosphate + all-trans-Heptaprenyl diphosphate -> Farnesylfarnesylgeraniol + PPi  (cytosol_0)
   Genes: unknown gene

173. 3-Hydroxyoctodecanoyl-ACP:NADP+ oxidoreductase (rxn05461_c0), EC 1.1.1.0
   H+ + 3-Oxooctodecanoyl-ACP + NADPH <-> NADP + 3-Hydroxyoctodecanoyl-ACP  (cytosol_0)
   Genes: kb|g.29776.CDS.299 or kb|g.29776.CDS.109 or kb|g.29776.CDS.308 or kb|g.29776.CDS.25

174. Phosphatidylserine syntase (n-C18:0) (rxn09210_c0), EC 2.7.8.8
   CDP-1,2-dioctadecanoylglycerol + L-Serine -> H+ + phosphatidylserine dioctadecanoyl + CMP  (cytosol_0)
   Genes: kb|g.29776.CDS.747

175. 2-octaprenyl-6-methoxyphenol hydroxylase (rxn12224_c0)
   2-Octaprenyl-6-methoxyphenol + O2 -> H2O + 2-Octaprenyl-6-methoxy-1,4-benzoquinone  (cytosol_0)
   Genes: kb|g.29776.CDS.105

176. Phospholipase A2 (phosphatidylethanolamine, n-C14:1) (periplasm) (rxn09153_c0), EC 3.1.1.4
   H2O + phosphatidylethanolamine ditetradec-7-enoyl -> H+ + 1-Acyl-sn-glycero-3-phosphoethanolamine tetradec-7-enoyl + tetradecenoate  (cytosol_0)
   Genes: kb|g.29776.CDS.798

177. isohexadecanoyl-lipoteichoic acid synthesis (n=24), linked, N-acetylglucosamine substituted (rxn10315_c0), EC 2.7.8.-
   Isohexadecanoyllipoteichoic acid (n=24), linked, unsubstituted + 24 UDP-N-acetylglucosamine <-> 24 UDP + Isohexadecanoyllipoteichoic acid (n=24), linked, N-acetyl-D-glucosamine  (cytosol_0)
   Genes: kb|g.29776.CDS.689 or kb|g.29776.CDS.576 or kb|g.29776.CDS.209 or kb|g.29776.CDS.428

178. 8-methyl-3-oxo-nonanoyl-ACP:NADP+ oxidoreductase (rxn05418_c0), EC 1.1.1.0
   8-methyl-3-oxo-nonanoyl-ACP + H+ + NADPH <-> 8-methyl-3-hydroxy-nonanoyl-ACP + NADP  (cytosol_0)
   Genes: kb|g.29776.CDS.299 or kb|g.29776.CDS.109 or kb|g.29776.CDS.308 or kb|g.29776.CDS.25

179. stearoyl-lipoteichoic acid synthesis (n=24), linked, N-acetylglucosamine substituted (rxn10309_c0), EC 2.7.8.-
   Stearoyllipoteichoic acid (n=24), linked, unsubstituted + 24 UDP-N-acetylglucosamine <-> 24 UDP + Stearoyllipoteichoic acid (n=24), linked, N-acetyl-D-glucosamine  (cytosol_0)
   Genes: kb|g.29776.CDS.689 or kb|g.29776.CDS.576 or kb|g.29776.CDS.209 or kb|g.29776.CDS.428

180. FACOAL160(ISO) (rxn05250_c0), EC 6.2.1.3
   H+ + ATP + fa6 + CoA -> AMP + PPi + fa6coa  (cytosol_0)
   Genes: kb|g.29776.CDS.473 or kb|g.29776.CDS.373

181. isohexadecanoyl-1-acylglycerol-3-phosphate O-acyltransferase (rxn10219_c0), EC 2.3.1.51
   1-isohexadecanoyl-sn-glycerol 3-phosphate + fa6coa -> 1,2-diisohexadecanoyl-sn-glycerol 3-phosphate + CoA  (cytosol_0)
   Genes: kb|g.29776.CDS.654

182. Dihydrolipoamide:NAD+ oxidoreductase (rxn01241_c0), EC 1.8.1.4
   Dihydrolipoamide + NAD <-> Lipoamide + H+ + NADH  (cytosol_0)
   Genes: kb|g.29776.CDS.859

183. isopentadecanoyl-CDPdiacylglycerol-serine O-phosphatidyltransferase (rxn10229_c0), EC 2.7.8.8
   L-Serine + CDP-1,2-diisopentadecanoylglycerol -> H+ + Diisopentadecanoylphosphatidylserine + CMP  (cytosol_0)
   Genes: kb|g.29776.CDS.747

184. Phosphatidylglycerol synthase (n-C14:1) (rxn09110_c0), EC 2.7.8.5
   Glycerol-3-phosphate + CDP-1,2-ditetradec-7-enoylglycerol <-> Phosphatidylglycerophosphate ditetradec-7-enoyl + CMP  (cytosol_0)
   Genes: kb|g.29776.CDS.155

185. phosphatidylglycerol phosphate phosphatase (n-C14:1) (rxn09103_c0), EC 3.1.3.27
   Phosphatidylglycerophosphate ditetradec-7-enoyl + H2O -> H+ + Phosphate + Phosphatidylglycerol ditetradec-7-enoyl  (cytosol_0)
   Genes: kb|g.29776.CDS.350 or kb|g.29776.CDS.723

186. Phospholipase A2 (phosphatidylglycerol, n-C14:1) (periplasm) (rxn09160_c0), EC 3.1.1.4
   H2O + Phosphatidylglycerol ditetradec-7-enoyl -> H+ + 1-Acyl-sn-glycero-3-phosphoglycerol tetradec-7-enoyl + tetradecenoate  (cytosol_0)
   Genes: kb|g.29776.CDS.798

187. Phospholipase A1 (phosphatidylglycerol, n-C14:1) (periplasm) (rxn09139_c0), EC 3.1.1.32
   H2O + Phosphatidylglycerol ditetradec-7-enoyl -> H+ + 2-Acyl-sn-glycero-3-phosphoglycerol tetradec-7-enoyl + tetradecenoate  (cytosol_0)
   Genes: kb|g.29776.CDS.798

188. Sulfate adenyltransferase (rxn09240_c0), EC 2.7.7.4
   ATP + Sulfate + H2O + GTP <-> APS + Phosphate + PPi + GDP  (cytosol_0)
   Genes: kb|g.29776.CDS.303 and kb|g.29776.CDS.918

189. RNA transcription (rxn13784_c0)
   -> RNA transcription  (cytosol_0)
   Genes: unknown genes and kb|g.29776.CDS.905 and unknown gene and kb|g.29776.CDS.1272 and unknown genes and (kb|g.29776.CDS.604 or kb|g.29776.CDS.966) and unknown genes and kb|g.29776.CDS.661 and kb|g.29776.CDS.565

190. FACOAL170(ISO) (rxn05252_c0), EC 6.2.1.3
   H+ + ATP + CoA + fa11 -> AMP + fa11coa + PPi  (cytosol_0)
   Genes: kb|g.29776.CDS.473 or kb|g.29776.CDS.373

191. Phosphatidylserine syntase (n-C14:0) (rxn09206_c0), EC 2.7.8.8
   CDP-1,2-ditetradecanoylglycerol + L-Serine -> phosphatidylserine ditetradecanoyl + H+ + CMP  (cytosol_0)
   Genes: kb|g.29776.CDS.747

192. Acetyl-CoA:maltose O-acetyltransferase (rxn01133_c0), EC 2.3.1.79
   Maltose + Acetyl-CoA -> Acetyl-maltose + CoA  (cytosol_0)
   Genes: kb|g.29776.CDS.10

193. Phosphatidylglycerol synthase (n-C18:0) (rxn09113_c0), EC 2.7.8.5
   CDP-1,2-dioctadecanoylglycerol + Glycerol-3-phosphate <-> Phosphatidylglycerophosphate dioctadecanoyl + CMP  (cytosol_0)
   Genes: kb|g.29776.CDS.155

194. phosphatidylglycerol phosphate phosphatase (n-C18:0) (rxn09106_c0), EC 3.1.3.27
   H2O + Phosphatidylglycerophosphate dioctadecanoyl -> H+ + Phosphate + Phosphatidylglycerol dioctadecanoyl  (cytosol_0)
   Genes: kb|g.29776.CDS.350 or kb|g.29776.CDS.723

195. stearoyl-cardiolipin synthase (rxn10336_c0)
   2 Phosphatidylglycerol dioctadecanoyl -> Stearoylcardiolipin (B. subtilis) + Glycerol  (cytosol_0)
   Genes: unknown gene

196. 12-methyl-3-oxo-tridecanoyl-ACP:NADP+ oxidoreductase (rxn05426_c0), EC 1.1.1.0
   12-methyl-3-oxo-tridecanoyl-ACP + H+ + NADPH <-> NADP + 12-methyl-3-hydroxy-tridecanoyl-ACP  (cytosol_0)
   Genes: kb|g.29776.CDS.299 or kb|g.29776.CDS.109 or kb|g.29776.CDS.308 or kb|g.29776.CDS.25

197. 14-methyl-3-oxo-pentadecanoyl-ACP:NADP+ oxidoreductase (rxn05430_c0), EC 1.1.1.0
   H+ + 14-methyl-3-oxo-pentadecanoyl-ACP + NADPH <-> NADP + 14-methyl-3-hydroxy-pentadecanoyl-ACP  (cytosol_0)
   Genes: kb|g.29776.CDS.299 or kb|g.29776.CDS.109 or kb|g.29776.CDS.308 or kb|g.29776.CDS.25

198. isohexadecanoyl-CDPdiacylglycerol:sn-glycerol-3-phosphate 3-phosphatidyltransferase (rxn10264_c0), EC 2.7.8.5
   CDP-1,2-diisohexadecanoylglycerol + Glycerol-3-phosphate <-> Diisohexadecanoylphosphatidylglycerophosphate + CMP  (cytosol_0)
   Genes: kb|g.29776.CDS.155

199. isohexadecanoyl-Phosphatidylglycerophosphate phosphohydrolase (rxn10270_c0), EC 3.1.3.27
   H2O + Diisohexadecanoylphosphatidylglycerophosphate -> Diisohexadecanoylphosphatidylglycerol + H+ + Phosphate  (cytosol_0)
   Genes: kb|g.29776.CDS.350 or kb|g.29776.CDS.723

200. FACOAL140(ISO) (rxn05247_c0), EC 6.2.1.3
   H+ + ATP + fa1 + CoA -> AMP + PPi + fa1coa  (cytosol_0)
   Genes: kb|g.29776.CDS.473 or kb|g.29776.CDS.373

201. isotetradecanoyl-1-acylglycerol-3-phosphate O-acyltransferase (rxn10216_c0), EC 2.3.1.51
   1-isotetradecanoyl-sn-glycerol 3-phosphate + fa1coa -> CoA + 1,2-diisotetradecanoyl-sn-glycerol 3-phosphate  (cytosol_0)
   Genes: kb|g.29776.CDS.654

202. Phospholipase A1 (phosphatidylethanolamine, n-C14:1) (periplasm) (rxn09132_c0), EC 3.1.1.32
   H2O + phosphatidylethanolamine ditetradec-7-enoyl -> H+ + 2-Acyl-sn-glycero-3-phosphoethanolamine tetradec-7-enoyl + tetradecenoate  (cytosol_0)
   Genes: kb|g.29776.CDS.798

203. Phosphatidylglycerol synthase (n-C12:0) (rxn09108_c0), EC 2.7.8.5
   Glycerol-3-phosphate + CDP-1,2-didodecanoylglycerol <-> Phosphatidylglycerophosphate didodecanoyl + CMP  (cytosol_0)
   Genes: kb|g.29776.CDS.155

204. phosphatidylglycerol phosphate phosphatase (n-C14:0) (rxn09101_c0), EC 3.1.3.27
   H2O + Phosphatidylglycerophosphate didodecanoyl -> H+ + Phosphate + Phosphatidylglycerol didodecanoyl  (cytosol_0)
   Genes: kb|g.29776.CDS.350 or kb|g.29776.CDS.723

205. isotetradecanoyl-CDPdiacylglycerol:sn-glycerol-3-phosphate 3-phosphatidyltransferase (rxn10261_c0), EC 2.7.8.5
   Glycerol-3-phosphate + CDP-1,2-diisotetradecanoylglycerol <-> Diisotetradecanoylphosphatidylglycerophosphate + CMP  (cytosol_0)
   Genes: kb|g.29776.CDS.155

206. isotetradecanoyl-Phosphatidylglycerophosphate phosphohydrolase (rxn10267_c0), EC 3.1.3.27
   H2O + Diisotetradecanoylphosphatidylglycerophosphate -> H+ + Phosphate + Diisotetradecanoylphosphatidylglycerol  (cytosol_0)
   Genes: kb|g.29776.CDS.350 or kb|g.29776.CDS.723

207. 4-methyl-3-oxo-pentanoyl-ACP:NADP+ oxidoreductase (rxn05410_c0), EC 1.1.1.0
   H+ + 4-methyl-3-oxo-pentanoyl-ACP + NADPH <-> NADP + 4-methyl-3-hydroxy-pentanoyl-ACP  (cytosol_0)
   Genes: kb|g.29776.CDS.299 or kb|g.29776.CDS.109 or kb|g.29776.CDS.308 or kb|g.29776.CDS.25

208. Hydrogen-sulfide:ferredoxin oxidoreductase (rxn05902_c0), EC 1.8.7.1
   3 Oxidizedferredoxin + 3 H2O + H2S <-> 7 H+ + 3 Reducedferredoxin + Sulfite  (cytosol_0)
   Genes: kb|g.29776.CDS.526

209. Acetyl-CoA:carbon-dioxide ligase (ADP-forming) (rxn06673_c0), EC 6.4.1.2
   Carboxybiotin-carboxyl-carrier protein + Acetyl-CoA -> Holo-[carboxylase] + Malonyl-CoA  (cytosol_0)
   Genes: unknown gene and kb|g.29776.CDS.695

210. MECDPDH (rxn05293_c0)
   H+ + 2-C-methyl-D-erythritol2-4-cyclodiphosphate + NADH -> H2O + NAD + 1-Hydroxy-2-methyl-2-butenyl 4-diphosphate  (cytosol_0)
   Genes: kb|g.29776.CDS.1022

211. guanylate kinase (GMP:dATP) (rxn09562_c0), EC 2.7.4.8
   GMP + dATP <-> dADP + GDP  (cytosol_0)
   Genes: kb|g.29776.CDS.964

212. FACOAL150(anteiso) (rxn05248_c0), EC 6.2.1.3
   H+ + ATP + fa4 + CoA -> AMP + fa4coa + PPi  (cytosol_0)
   Genes: kb|g.29776.CDS.473 or kb|g.29776.CDS.373

213. anteisopentadecanoyl-1-acylglycerol-3-phosphate O-acyltransferase (rxn10218_c0), EC 2.3.1.51
   fa4coa + 1-anteisopentadecanoyl-sn-glycerol 3-phosphate -> 1,2-dianteisopentadecanoyl-sn-glycerol 3-phosphate + CoA  (cytosol_0)
   Genes: kb|g.29776.CDS.654

214. palmitoyl-lipoteichoic acid synthesis (n=24), linked, N-acetylglucosamine substituted (rxn10307_c0), EC 2.7.8.-
   Palmitoyllipoteichoic acid (n=24), linked, unsubstituted + 24 UDP-N-acetylglucosamine <-> 24 UDP + Palmitoyllipoteichoic acid (n=24), linked, N-acetyl-D-glucosamine  (cytosol_0)
   Genes: kb|g.29776.CDS.689 or kb|g.29776.CDS.576 or kb|g.29776.CDS.209 or kb|g.29776.CDS.428

215. adenylate kinase (Inorganic triphosphate) (rxn10052_c0), EC 2.7.4.3
   H+ + AMP + Triphosphate <-> PPi + ADP  (cytosol_0)
   Genes: kb|g.29776.CDS.1014

216. isotetradecanoyl-lipoteichoic acid synthesis (n=24), linked, N-acetylglucosamine substituted (rxn10312_c0), EC 2.7.8.-
   Isotetradecanoyllipoteichoic acid (n=24), linked, unsubstituted + 24 UDP-N-acetylglucosamine <-> 24 UDP + Isotetradecanoyllipoteichoic acid (n=24), linked, N-acetyl-D-glucosamine  (cytosol_0)
   Genes: kb|g.29776.CDS.689 or kb|g.29776.CDS.576 or kb|g.29776.CDS.209 or kb|g.29776.CDS.428

217. FACOAL170(anteiso) (rxn05251_c0), EC 6.2.1.3
   H+ + ATP + fa12 + CoA -> fa12coa + AMP + PPi  (cytosol_0)
   Genes: kb|g.29776.CDS.473 or kb|g.29776.CDS.373

218. Phosphatidylserine syntase (n-C12:0) (rxn09205_c0), EC 2.7.8.8
   CDP-1,2-didodecanoylglycerol + L-Serine -> H+ + phosphatidylserine didodecanoyl + CMP  (cytosol_0)
   Genes: kb|g.29776.CDS.747

219. Phosphatidylglycerol synthase (n-C16:1) (rxn09112_c0), EC 2.7.8.5
   Glycerol-3-phosphate + CDP-1,2-dihexadec-9-enoylglycerol <-> Phosphatidylglycerophosphate dihexadec-9-enoyl + CMP  (cytosol_0)
   Genes: kb|g.29776.CDS.155

220. phosphatidylglycerol phosphate phosphatase (n-C16:1) (rxn09105_c0), EC 3.1.3.27
   H2O + Phosphatidylglycerophosphate dihexadec-9-enoyl -> Phosphatidylglycerol dihexadec-9-enoyl + H+ + Phosphate  (cytosol_0)
   Genes: kb|g.29776.CDS.350 or kb|g.29776.CDS.723

221. isoheptadecanoyl-lipoteichoic acid synthesis (n=24), linked, N-acetylglucosamine substituted (rxn10310_c0), EC 2.7.8.-
   Isoheptadecanoyllipoteichoic acid (n=24), linked, unsubstituted + 24 UDP-N-acetylglucosamine <-> Isoheptadecanoyllipoteichoic acid (n=24), linked, N-acetyl-D-glucosamine + 24 UDP  (cytosol_0)
   Genes: kb|g.29776.CDS.689 or kb|g.29776.CDS.576 or kb|g.29776.CDS.209 or kb|g.29776.CDS.428

222. 3-Hydroxy-2-methylpropanoate:NAD+ oxidoreductase (rxn01480_c0), EC 1.1.1.35
   3-Hydroxyisobutyrate + NAD <-> H+ + 3-Oxo-2-methylpropanoate + NADH  (cytosol_0)
   Genes: kb|g.29776.CDS.495

223. cpd00155 phosphorylase (rxn05740_c0), EC 2.4.1.1
   H+ + Phosphate + Glycogen <-> Glucose-1-phosphate + glycogen(n-1)  (cytosol_0)
   Genes: kb|g.29776.CDS.330

224. aminopeptidase (rxn12638_c0)
   gly-pro-L + H2O -> H+ + L-Proline + Glycine  (cytosol_0)
   Genes: kb|g.29776.CDS.94 or (kb|g.29776.CDS.760 or kb|g.29776.CDS.815)

225. aminopeptidase (rxn12643_c0), EC 3.4.13.18
   H2O + Ala-Leu -> L-Leucine + L-Alanine  (cytosol_0)
   Genes: kb|g.29776.CDS.94 or (kb|g.29776.CDS.760 or kb|g.29776.CDS.815)

226. Phosphatidylglycerol synthase (n-C14:0) (rxn09109_c0), EC 2.7.8.5
   CDP-1,2-ditetradecanoylglycerol + Glycerol-3-phosphate <-> Phosphatidylglycerophosphate ditetradecanoyl + CMP  (cytosol_0)
   Genes: kb|g.29776.CDS.155

227. phosphatidylglycerol phosphate phosphatase (n-C14:0) (rxn09102_c0), EC 3.1.3.27
   Phosphatidylglycerophosphate ditetradecanoyl + H2O -> H+ + Phosphate + Phosphatidylglycerol ditetradecanoyl  (cytosol_0)
   Genes: kb|g.29776.CDS.350 or kb|g.29776.CDS.723

228. isotetradecanoyl-CDPdiacylglycerol-serine O-phosphatidyltransferase (rxn10228_c0), EC 2.7.8.8
   CDP-1,2-diisotetradecanoylglycerol + L-Serine -> H+ + Diisotetradecanoylphosphatidylserine + CMP  (cytosol_0)
   Genes: kb|g.29776.CDS.747

229. anteisopentadecanoyl-lipoteichoic acid synthesis (n=24), linked, N-acetylglucosamine substituted (rxn10314_c0), EC 2.7.8.-
   Anteisopentadecanoyllipoteichoic acid (n=24), linked, unsubstituted + 24 UDP-N-acetylglucosamine <-> 24 UDP + Anteisopentadecanoyllipoteichoic acid (n=24), linked, N-acetyl-D-glucosamine  (cytosol_0)
   Genes: kb|g.29776.CDS.689 or kb|g.29776.CDS.576 or kb|g.29776.CDS.209 or kb|g.29776.CDS.428

230. fumarate reductase (rxn08528_c0), EC 1.3.99.1
   Fumarate + 2-Demethylmenaquinol 8 <-> Succinate + 2-Demethylmenaquinone 8  (cytosol_0)
   Genes: (kb|g.29776.CDS.273 and kb|g.29776.CDS.362) or kb|g.29776.CDS.362 or unknown genes and kb|g.29776.CDS.380 and unknown genes

231. fumarate reductase (rxn08527_c0), EC 1.3.99.1
   Fumarate + Menaquinol 8 <-> Succinate + Menaquinone 8  (cytosol_0)
   Genes: (kb|g.29776.CDS.273 and kb|g.29776.CDS.362) or unknown genes and kb|g.29776.CDS.380 and unknown genes or kb|g.29776.CDS.362

232. dihydroorotic acid (menaquinone-8) (rxn08336_c0), EC 1.3.3.1
   S-Dihydroorotate + Menaquinone 8 -> Orotate + Menaquinol 8  (cytosol_0)
   Genes: kb|g.29776.CDS.1067 and unknown gene

233. S-adenosylmethione:2-demethylmenaquinone methyltransferase (rxn10094_c0)
   2-Demethylmenaquinone 8 + S-Adenosyl-L-methionine -> H+ + S-Adenosyl-homocysteine + Menaquinone 8  (cytosol_0)
   Genes: kb|g.29776.CDS.1287

234. S-adenosyl-L-methionine:cobalt-factor-II C20-methyltransferase (rxn04046_c0), EC 2.1.1.151
   S-Adenosyl-L-methionine + Cobalt-precorrin 2 <-> H+ + Cobalt-precorrin 3 + S-Adenosyl-homocysteine  (cytosol_0)
   Genes: kb|g.29776.CDS.232

235. S-adenosylmethione:2-demthylmenaquinone methyltransferase (menaquinone 7) (rxn13661_c0)
   H+ + S-Adenosyl-homocysteine + Menaquinone 7 -> S-Adenosyl-L-methionine + 2dmmq7  (cytosol_0)
   Genes: unknown gene

236. Biotin synthase (rxn08180_c0), EC 2.8.1.6
   Dethiobiotin + S-Adenosyl-L-methionine + S -> 5'-Deoxyadenosine + H+ + L-Methionine + BIOT  (cytosol_0)
   Genes: kb|g.29776.CDS.343

237. DHNAOT7 (rxn05267_c0)
   CO2 + NADH + PPi + 2dmmq7 -> 1-4-Dihydroxy-2-naphthoate + all-trans-Heptaprenyl diphosphate + NAD  (cytosol_0)
   Genes: unknown gene

238. O-Succinylbenzoyl-CoA 1,4-dihydroxy-2-naphthoate-lyase (rxn02898_c0), EC 4.1.3.36
   1-4-Dihydroxy-2-naphthoate + CoA -> Succinylbenzoyl-CoA  (cytosol_0)
   Genes: unknown gene

239. 6-methyl-3-oxo-heptanoyl-ACP:NADP+ oxidoreductase (rxn05414_c0), EC 1.1.1.0
   6-methyl-3-oxo-heptanoyl-ACP + H+ + NADPH <-> NADP + 6-methyl-3-hydroxy-heptanoyl-ACP  (cytosol_0)
   Genes: kb|g.29776.CDS.299 or kb|g.29776.CDS.109 or kb|g.29776.CDS.308 or kb|g.29776.CDS.25

240. Phosphatidylserine syntase (n-C16:1) (rxn09209_c0), EC 2.7.8.8
   L-Serine + CDP-1,2-dihexadec-9-enoylglycerol -> H+ + phosphatidylserine dihexadec-9-enoyl + CMP  (cytosol_0)
   Genes: kb|g.29776.CDS.747

241. isohexadecanoyl-CDPdiacylglycerol-serine O-phosphatidyltransferase (rxn10231_c0), EC 2.7.8.8
   CDP-1,2-diisohexadecanoylglycerol + L-Serine -> H+ + Diisohexadecanoylphosphatidylserine + CMP  (cytosol_0)
   Genes: kb|g.29776.CDS.747

242. isopentadecanoyl-CDPdiacylglycerol:sn-glycerol-3-phosphate 3-phosphatidyltransferase (rxn10262_c0), EC 2.7.8.5
   Glycerol-3-phosphate + CDP-1,2-diisopentadecanoylglycerol <-> Diisopentadecanoylphosphatidylglycerophosphate + CMP  (cytosol_0)
   Genes: kb|g.29776.CDS.155

243. isopentadecanoyl-Phosphatidylglycerophosphate phosphohydrolase (rxn10268_c0), EC 3.1.3.27
   Diisopentadecanoylphosphatidylglycerophosphate + H2O -> H+ + Phosphate + Diisopentadecanoylphosphatidylglycerol  (cytosol_0)
   Genes: kb|g.29776.CDS.350 or kb|g.29776.CDS.723

244. isopentadecanoyl-lipoteichoic acid synthesis (n=24), linked, N-acetylglucosamine substituted (rxn10313_c0), EC 2.7.8.-
   Isopentadecanoyllipoteichoic acid (n=24), linked, unsubstituted + 24 UDP-N-acetylglucosamine <-> Isopentadecanoyllipoteichoic acid (n=24), linked, N-acetyl-D-glucosamine + 24 UDP  (cytosol_0)
   Genes: kb|g.29776.CDS.689 or kb|g.29776.CDS.576 or kb|g.29776.CDS.209 or kb|g.29776.CDS.428

245. Ferrocytochrome-c:oxygen oxidoreductase (rxn00058_c0), EC 1.9.3.1
   4 H+ + 4 Cytochrome c2+ + O2 <-> 2 H2O + 4 Cytochrome c3+  (cytosol_0)
   Genes: kb|g.29776.CDS.897 or (kb|g.29776.CDS.1261 or kb|g.29776.CDS.191) or (kb|g.29776.CDS.1205 or kb|g.29776.CDS.90 or kb|g.29776.CDS.744)

246. rxn04132 (rxn04132_c0)
   H2O + 5-Hydroxyisourate -> CO2 + (R)-Allantoin  (cytosol_0)
   Genes: unknown gene

247. rxn04133 (rxn04133_c0)
   H2O + 5-Hydroxyisourate -> Allantoin + CO2  (cytosol_0)
   Genes: unknown gene

248. (3R)-3-Hydroxypalmitoyl-[acyl-carrier-protein] hydro-lyase (rxn13846_c0)
   Tetradecenoyl-ACP + H2O -> HMA  (cytosol_0)
   Genes: unknown gene

249. Adenosine 3',5'-bisphosphate 3'(2')-phosphohydrolase (rxn00137_c0), EC 3.1.3.7
   Adenosine 3-5-bisphosphate + H2O -> H+ + AMP + Phosphate  (cytosol_0)
   Genes: unknown gene

250. Pyruvate Oxidase (2) (rxn10878_c0)
   Acetylphosphate + 2 H2O2 + CO2 -> 2 H+ + Phosphate + H2O + Pyruvate + 1.5 O2  (cytosol_0)
   Genes: unknown gene

251. isochorismate:2-oxoglutarate:cyclodienyltransferase(decarboxylating, (rxn04675_c0), EC 2.5.1.64
   Pyruvate + CO2 + SHCHC -> Isochorismate + H+ + 2-Oxoglutarate  (cytosol_0)
   Genes: unknown gene

252. Maltodextrin phosphorylase (maltoheptaose) (rxn08943_c0)
   H+ + Phosphate + Maltoheptaose -> Glucose-1-phosphate + Maltohexaose  (cytosol_0)
   Genes: unknown gene

253. Maltodextrin phosphorylase (maltohexaose) (rxn08942_c0)
   H+ + Phosphate + Maltohexaose -> Glucose-1-phosphate + Maltopentaose  (cytosol_0)
   Genes: unknown gene

254. Maltodextrin phosphorylase (maltopentaose) (rxn08941_c0)
   H+ + Phosphate + Maltopentaose -> Glucose-1-phosphate + Maltotetraose  (cytosol_0)
   Genes: unknown gene

255. PDH2 (rxn10951_c0), EC 1.2.7.1
   FMNH2 + CO2 + Acetyl-CoA -> H+ + Pyruvate + CoA + FMN  (cytosol_0)
   Genes: unknown gene

256. Squalene epoxidase, endoplasmic reticular (NAD) (rxn13399_c0)
   Squalene 2,3-oxide + H2O + NAD -> H+ + NADH + Supraene + O2  (cytosol_0)
   Genes: unknown gene

257. Fatty acid oxidation (double bond on odd num. carbon), peroxisomal (rxn09471_c0)
   6 H+ + 5 H2O2 + 7 Acetyl-CoA + 6 NADH -> Tetradecenoyl-CoA + 6 NAD + 6 H2O + 6 CoA + 5 O2  (cytosol_0)
   Genes: unknown gene

258. fatty-acid-CoA thioesterase (tetradecenoate) (rxn08442_c0)
   H2O + Tetradecenoyl-CoA -> H+ + CoA + tetradecenoate  (cytosol_0)
   Genes: unknown gene

259. Fatty acid oxidation (double bond on odd num. carbon), peroxisomal (rxn09467_c0)
   8 H+ + 7 H2O2 + 9 Acetyl-CoA + 8 NADH -> 8 NAD + 8 H2O + Octadecenoyl-CoA + 8 CoA + 7 O2  (cytosol_0)
   Genes: unknown gene

260. alpha-D-Glucose-1-phosphate:alpha-D-glucose-1-phosphate (rxn00703_c0), EC 2.4.1.139
   2 H+ + Maltose + 2 Phosphate -> H2O + 2 Glucose-1-phosphate  (cytosol_0)
   Genes: unknown gene

261. LPS heptose kinase I (LPS core synthesis) (rxn08708_c0), EC 2.7.-.-
   ATP + heptosyl-heptosyl-kdo2-lipidA -> ADP + phospho-heptosyl-heptosyl-kdo2-lipidA  (cytosol_0)
   Genes: unknown gene

262. heptosyltransferase III (LPS core synthesis) (rxn08712_c0), EC 2.4.1.-
   ADP-L-glycero-D-manno-heptose + phospho-heptosyl-heptosyl-kdo2-lipidA -> heptosyl-phospho-heptosyl-heptosyl-kdo2-lipidA + ADP  (cytosol_0)
   Genes: unknown gene

263. LPS heptose kinase II (LPS core synthesis) (rxn08709_c0)
   ATP + heptosyl-phospho-heptosyl-heptosyl-kdo2-lipidA -> phospho-heptosyl-phospho-heptosyl-heptosyl-kdo2-lipidA + ADP  (cytosol_0)
   Genes: unknown gene

264. 3-deoxy-D-manno-octulosonic acid transferase III (LPS core biosynthesis) (rxn08954_c0)
   phospho-heptosyl-phospho-heptosyl-heptosyl-kdo2-lipidA + CMP-KDO -> kdo-phospho-heptosyl-phospho-heptosyl-heptosyl-kdo2-lipidA + CMP  (cytosol_0)
   Genes: unknown gene

265. rhamnosyltransferase I (LPS core biosynthesis) (rxn09225_c0)
   kdo-phospho-heptosyl-phospho-heptosyl-heptosyl-kdo2-lipidA + dTDP-rhamnose -> inner core oligosaccharide lipid A + dTDP  (cytosol_0)
   Genes: unknown gene

266. NAD kinase (dTTP) (rxn10060_c0), EC 2.7.1.23
   NADP + dTDP -> TTP + NAD  (cytosol_0)
   Genes: unknown gene

267. glucosyltransferase I (LPS core synthesis) (rxn08618_c0), EC 2.4.1.-
   inner core oligosaccharide lipid A + UDP-glucose -> glucosyl-inner core oligosaccharide lipid A + UDP  (cytosol_0)
   Genes: unknown gene

268. galactosyltransferase I (LPS core synthesis) (rxn08583_c0), EC 2.4.1.-
   glucosyl-inner core oligosaccharide lipid A + UDP-glucose -> UDP + galactosyl-glucosyl-inner core oligosaccharide lipid A  (cytosol_0)
   Genes: unknown gene

269. glucosyltransferase II (LPS core synthesis) (rxn08619_c0), EC 2.4.1.-
   UDP-glucose + galactosyl-glucosyl-inner core oligosaccharide lipid A -> UDP + glucosyl-galactosyl-glucosyl-inner core oligosaccharide lipid A  (cytosol_0)
   Genes: unknown gene

270. glucosyltransferase III (LPS core synthesis) (rxn08620_c0), EC 2.4.1.-
   UDP-glucose + glucosyl-galactosyl-glucosyl-inner core oligosaccharide lipid A -> UDP + glucosyl-glucosyl-galactosyl-glucosyl-inner core oligosaccharide lipid A  (cytosol_0)
   Genes: unknown gene

271. heptosyltransferase IV (LPS core synthesis) (rxn08713_c0), EC 2.4.1.56
   ADP-L-glycero-D-manno-heptose + glucosyl-glucosyl-galactosyl-glucosyl-inner core oligosaccharide lipid A -> core oligosaccharide lipid A + ADP  (cytosol_0)
   Genes: unknown gene

272. EX H (EX_cpd00067_e0)
   H+ <-> H_b  (extracellular_0)

273. cysteine synthase (Thiosulfate) (rxn05733_c0), EC 2.5.1.47
   H2S2O3 + trdrd + O-Acetyl-L-serine -> trdox + L-Cysteine + Sulfite + Acetate  (cytosol_0)
   Genes: kb|g.29776.CDS.312 or kb|g.29776.CDS.1322

274. peptide-methionine:thioredoxin-disulfide S-oxidoreductase (rxn07438_c0), EC 1.8.4.12
   trdox + H2O + Peptide-L-methionine <-> Peptide-L-methionine (R)-S-oxide + trdrd  (cytosol_0)
   Genes: kb|g.29776.CDS.528